Pathway: Tyrosine metabolism - Rickettsia rickettsii Sheila Smith
KEGG pathway rri00350
Organism: Rickettsia rickettsii Sheila Smith (Prokaryotes > Bacteria > Alphaproteobacteria > Rickettsia)
The steps and any description are KEGG's general ones. This genome's genes are matched to them by orthology.
Class: Metabolism > Amino acid metabolism

Reactions
* L-Tyrosine <=> 3-(4-Hydroxyphenyl)pyruvate. L-Tyrosine + 2-Oxoglutarate <=> 3-(4-Hydroxyphenyl)pyruvate + L-Glutamate (R00734, EC 2.6.1.1). Catalysed by aspartate aminotransferase: A1G_00710.
* Succinate semialdehyde => Succinate. Succinate semialdehyde + NAD+ + H2O <=> Succinate + NADH + H+ (R00713, EC 1.2.1.16). Catalysed by succinate-semialdehyde dehydrogenase / glutarate-semialdehyde dehydrogenase: A1G_03490.
* Succinate semialdehyde => Succinate. Succinate semialdehyde + NADP+ + H2O <=> Succinate + NADPH + H+ (R00714, EC 1.2.1.16, 1.2.1.79). Catalysed by succinate-semialdehyde dehydrogenase / glutarate-semialdehyde dehydrogenase: A1G_03490.
